Propanoate metabolism in Streptococcus agalactiae CCUG 37736
Subsystem of AGORA2 Streptococcus agalactiae CCUG 37736, a genome-scale metabolic model of Streptococcus agalactiae CCUG 37736, version 2.01. It holds 10 reactions and 18 genes.

1. 2-Hydroxybutyrate:NAD+ Oxidoreductase, EC 1.1.1.27
   2-Hydroxybutyrate + NAD+ <=> 2-Oxobutanoate + H+ + NADH  (cytosol)
   Genes: WP_000197055.1 or QOR44_RS04470 [WP_000127487.1] or SAG0059_RS117060 or SAG0059_RS116640

2. 2-Oxobutanoate formate lyase, EC 2.3.1.54
   2-Oxobutanoate + CoA => Formate + Propanoyl-CoA  (cytosol)
   Genes: SAG0059_RS118640 or SAG0059_RS119330

3. Propanoyl-CoA:acetyl-CoA C-acyltransferase
   choloyl-CoA(4-) + Propanoyl-CoA <=> 3alpha,7alpha,12alpha-trihydroxy-24-oxo-5beta-cholestan-26-oyl-CoA(4-) + CoA  (cytosol)
   Genes: WP_000136503.1

4. Phosphate acetyltransferase, EC 2.3.1.8
   phosphate + Propanoyl-CoA => CoA + Propanoyl phosphate  (cytosol)
   Genes: WP_032456148.1 or SAG0059_RS117740

5. Propionate kinase, EC 2.7.2.1
   ADP + Propanoyl phosphate <=> ATP + Propionate  (cytosol)
   Genes: WP_000047534.1 or SAG0059_RS115960

6. S 2 Methyl 3 oxopropanoyl CoA pyruvate carboxyltransferase
   (S)-methylmalonyl-CoA(5-) + Pyruvate <=> Oxaloacetate + Propanoyl-CoA  (cytosol)
   Genes: WP_001016469.1 or SAG0059_RS117525

7. Malonyl CoA pyruvate carboxytransferase
   Malonyl-CoA + Pyruvate <=> Acetyl-CoA + Oxaloacetate  (cytosol)
   Genes: WP_001016469.1 or SAG0059_RS117525

8. Acetoacetyl Coenzyme A:Acetate Coa-Transferase, EC 6.2.1.16
   Acetoacetate + ATP + CoA => Acetoacetyl-CoA + AMP + Diphosphate  (cytosol)
   Genes: unknown gene and (WP_000894041.1 or SAG0059_RS112455)

9. ATP:branched-chain-fatty-acid 1-phosphotransferase
   ATP + H+ + Isobutyrate, 2-Methylpropanoate <=> 2-Methylpropanoyl phosphate + ADP  (cytosol)
   Genes: WP_000869689.1

10. 3-Oxopropanoate:NADP+ oxidoreductase (decarboxylating, CoA-acetylating)
   CoA + 3-oxopropanoate + NADP+ <=> H+ + Malonyl-CoA + NADPH  (cytosol)
   Genes: SAG0059_RS117560 or WP_000542446.1